Riboflavin metabolism in [Faecalibacterium] sp. CAG:1138 (metagenomic species pangenome msp_1164)
Subsystem of Gut microbiome atlas model msp_1164, a genome-scale metabolic model of [Faecalibacterium] sp. CAG:1138 (metagenomic species pangenome msp_1164). It holds 4 reactions.
The model file names no subsystems; reactions are grouped by the subsystem or pathway that their identifiers have in BiGG, VMH, KEGG or MetaCyc, so a group may be only a fragment of its pathway.

1. pyrimidine phosphatase, EC 3.1.3.-
   H2O + 5-Amino-6--5-phosphoribitylaminouracil => Phosphate + H+ + 4--1-D-Ribitylamino-5-aminouracil  (cytosol)

2. ATP:FMN adenylyltransferase, EC 2.7.7.2
   ATP + FMN => PPi + FAD  (cytosol)

3. Riboflavin-5-phosphate phosphohydrolase (acid optimum), EC 3.1.3.2
   H2O + FMN => Phosphate + H+ + Riboflavin  (cytosol)

4. ATP:riboflavin 5'-phosphotransferase, EC 2.7.1.26
   ATP + Riboflavin => ADP + FMN  (cytosol)